MEint14260_SEED_model (celawson87/reverseEcology): Glycolysis / Gluconeogenesis
Organism: an organism or community that the file does not name
11 reactions and 12 genes.
The model file names no subsystems; reactions are grouped by the subsystem or pathway that their identifiers have in BiGG, VMH, KEGG or MetaCyc, so a group may be only a fragment of its pathway.

- 2-Phospho-D-glycerate <=> H2O + Phosphoenolpyruvate in the cytosol_0. 2-Phospho-D-glycerate hydro-lyase (EC 4.2.1.11), encoded by kb|g.261655.CDS.664.
- ATP + Pyruvate <=> Phosphoenolpyruvate + ADP in the cytosol_0. ATP:pyruvate O2-phosphotransferase (EC 2.7.1.40), encoded by kb|g.261655.CDS.550.
- L-Lactate + NAD <=> H+ + Pyruvate + NADH in the cytosol_0. (S)-Lactate:NAD+ oxidoreductase (EC 1.1.1.27), encoded by kb|g.261655.CDS.44.
- H+ + Pyruvate + TPP => 2-Hydroxyethyl-ThPP + CO2 in the cytosol_0. pyruvate:thiamin diphosphate acetaldehydetransferase (EC 2.2.1.6), encoded by kb|g.261655.CDS.89.
- Lipoamide + 2-Hydroxyethyl-ThPP <=> S-Acetyldihydrolipoamide + TPP in the cytosol_0. 2-(alpha-Hydroxyethyl)thiamine diphosphate:lipoamide (EC 1.2.4.1), encoded by kb|g.261655.CDS.89.
- H+ + Oxaloacetate + GTP => CO2 + Phosphoenolpyruvate + GDP in the cytosol_0. GTP:oxaloacetate carboxy-lyase (transphosphorylating) (EC 4.1.1.32), encoded by kb|g.261655.CDS.156.
- H+ + ATP + Acetate + CoA <=> AMP + PPi + Acetyl-CoA in the cytosol_0. Acetate:CoA ligase (AMP-forming) (EC 6.2.1.1), encoded by kb|g.261655.CDS.272.
- Ethanol + NAD <=> H+ + NADH + Acetaldehyde in the cytosol_0. Ethanol:NAD+ oxidoreductase (EC 1.1.1.1), encoded by kb|g.261655.CDS.650 or kb|g.261655.CDS.186 or kb|g.261655.CDS.187.
- 2-Phospho-D-glycerate <=> 3-Phosphoglycerate in the cytosol_0. 2-Phospho-D-glycerate 2,3-phosphomutase (EC 5.4.2.4), encoded by kb|g.261655.CDS.955 or kb|g.261655.CDS.625.
- D-glucose-6-phosphate <=> beta-D-Glucose 6-phosphate in the cytosol_0. alpha-D-Glucose 6-phosphate ketol-isomerase (EC 5.1.3.15), encoded by kb|g.261655.CDS.1502.
- beta-D-Glucose 6-phosphate <=> D-fructose-6-phosphate in the cytosol_0. beta-D-Glucose 6-phosphate ketol-isomerase (EC 5.3.1.9), encoded by kb|g.261655.CDS.1502.

Genes: kb|g.261655.CDS.664, kb|g.261655.CDS.1502, kb|g.261655.CDS.44, kb|g.261655.CDS.156, kb|g.261655.CDS.89, kb|g.261655.CDS.272, kb|g.261655.CDS.650, kb|g.261655.CDS.186, kb|g.261655.CDS.187, kb|g.261655.CDS.955, kb|g.261655.CDS.625, kb|g.261655.CDS.550